beta-Alanine metabolism in Shouchella clausii
Subsystem of 79880.20 (emmamglass/ProbioticsAndWomensHealth), a genome-scale metabolic model of Shouchella clausii. It holds 9 reactions and 12 genes.
The model file names no subsystems; reactions are grouped by the subsystem or pathway that their identifiers have in BiGG, VMH, KEGG or MetaCyc, so a group may be only a fragment of its pathway.
Gene identifiers with a prefix, such as sme:SMa0151, appear to be sequence matches in KEGG and can belong to other species.

- H+ + Malonyl-CoA → CO2 + Acetyl-CoA in the cytosol. Malonyl-CoA Decarboxylase (EC 4.1.1.9), encoded by sme:SMa0151.
- NAD + CoA + 3-Oxopropanoate ⇌ NADH + CO2 + Acetyl-CoA in the cytosol. 3-Oxopropanoate:NAD+ oxidoreductase (decarboxylating, (EC 1.2.1.18, 1.2.1.27), encoded by bcl:ABC0422 or bcl:ABC1809.
- NADP + CoA + 3-Oxopropanoate ⇌ NADPH + CO2 + Acetyl-CoA in the cytosol. 3-Oxopropanoate:NADP+ oxidoreductase (decarboxylating, (EC 1.2.1.18), encoded by bcl:ABC0422 or bcl:ABC1809.
- 3-Aminopropanal + H2O + NAD ⇌ NADH + 2 H+ + beta-Alanine in the cytosol. 3-aminopropanal:NAD+ oxidoreductase (EC 1.2.1.-, 1.2.1.19, 1.2.1.3), encoded by bcl:ABC1279 or bcl:ABC0047.
- beta-Alanine + Pantoate + ATP → PAN + PPi + AMP + 2 H+ in the cytosol. Pantoate:Beta-Alanine Ligase (Amp-Forming) (EC 6.3.2.1), encoded by bcl:ABC2066.
- 2-Oxoglutarate + beta-Alanine ⇌ 3-Oxopropanoate + L-Glutamate in the cytosol. 3-Aminopropanoate:2-oxoglutarate aminotransferase (EC 2.6.1.19, 2.6.1.55), encoded by bcl:ABC2997.
- 3-Hydroxypropanoyl-CoA ⇌ H2O + Acrylyl-CoA in the cytosol. 3-Hydroxypropionyl-CoA hydro-lyase (EC 4.2.1.116, 4.2.1.17), encoded by dex:HWD60_13890 or bae:BATR1942_02830.
- Acrylyl-CoA + FADH2 → FAD + Propionyl-CoA in the cytosol. Propanoyl-Coa:(Acceptor) 2,3-Oxidoreductase (EC 1.3.99.3), encoded by boz:DBV39_08730 or btk:BT9727_2327.
- L-Aspartate + H+ → beta-Alanine + CO2 in the cytosol. L-Aspartate 1-Carboxy-Lyase (Beta-Alanine-Forming) (EC 4.1.1.11, 4.1.1.15), encoded by bcl:ABC2065.